Pyrimidine synthesis in Salmonella enterica subsp enterica serovar Agona str 15 H 03
Subsystem of AGORA2 Salmonella enterica subsp enterica serovar Agona str 15 H 03, a genome-scale metabolic model of Salmonella enterica subsp enterica serovar Agona str 15 H 03, version 2.01. It holds 23 reactions and 21 genes.

reaction | equation | compartment | EC | gene rule | PMID
Carbamoyl-Phosphate Synthase (Glutamine-Hydrolysing) | 2 ATP + L-glutamine + Water + Bicarbonate → 2 ADP + Carbamoyl phosphate + L-glutamate + 2 proton + hydrogenphosphate | cytosol | 6.3.5.5 | 1265680.3.332_4.peg or 1265680.3.333_1.peg | -
aspartate carbamoyltransferase | L-aspartate + Carbamoyl phosphate → N-Carbamoyl-L-aspartate + proton + hydrogenphosphate | cytosol | 2.1.3.2 | 1265680.3.4476_5.peg | -
Dihydroorotase | (S)-dihydroorotate + Water ⇌ N-Carbamoyl-L-aspartate + proton | cytosol | 3.5.2.3 | 1265680.3.2743_6.peg | -
CTP Synthase (Glutamine) | ATP + L-glutamine + Water + UTP → ADP + CTP + L-glutamate + 2 proton + hydrogenphosphate | cytosol | 6.3.4.2 | 1265680.3.40_19.peg | -
dihydoorotic acid dehydrogenase (quinone8) | (S)-dihydroorotate + Ubiquinone-8 → Orotate + Ubiquinol-8 | cytosol | 1.3.5.2 | 1265680.3.2489_12.peg | -
Orotidine-5-phosphate pyrophosphate phosphoribosyltransferase | Orotate + 5-Phospho-alpha-D-ribose 1-diphosphate → Orotidine 5-phosphate + Diphosphate | cytosol | 2.4.2.10 | 1265680.3.3454_13.peg | -
Orotidine-5-Phosphate Decarboxylase | proton + Orotidine 5-phosphate → Carbon dioxide + UMP | cytosol | 4.1.1.23 | 1265680.3.2389_14.peg | -
dihydroorotic acid (menaquinone-8) | (S)-dihydroorotate + Menaquinone 8 → Menaquinol 8 + Orotate | cytosol | 1.3.5.2 | 1265680.3.2489_12.peg | -
Uridine Kinase (ATP:Uridine) | ATP + Uridine → ADP + proton + UMP | cytosol | 2.7.1.213, 2.7.1.48 | SA15_RS19915 or WP_000132082.1 or (SA15_RS07185 or WP_000806795.1) | -
cytidine kinase (dCTP:Cytidine) | Cytidine + dCTP → CMP + dCDP + proton | cytosol | 2.7.1.48 | SA15_RS19915 or (SA15_RS07185 or WP_000806795.1) | -
cytidine kinase (dUTP:Cytidine) | Cytidine + dUTP → CMP + dUDP + proton | cytosol | 2.7.1.48 | SA15_RS19915 or (SA15_RS07185 or WP_000806795.1) | -
cytidine kinase (dATP:Cytidine) | Cytidine + dATP → CMP + dADP + proton | cytosol | 2.7.1.48 | SA15_RS19915 or (WP_000806795.1 or SA15_RS07185) | -
cytidine kinase (dGTP:Cytidine) | Cytidine + dGTP → CMP + dGDP + proton | cytosol | 2.7.1.48 | SA15_RS19915 or (WP_000806795.1 or SA15_RS07185) | -
cytidine kinase (dTTP:Cytidine) | Cytidine + dTTP → CMP + dTDP + proton | cytosol | 2.7.1.48 | SA15_RS19915 or (WP_000806795.1 or SA15_RS07185) | -
uridine kinase (GTP:Uridine) | GTP + Uridine → GDP + proton + UMP | cytosol | 2.7.1.48 | SA15_RS19915 or WP_000132082.1 or (SA15_RS07185 or WP_000806795.1) | -
uridine kinase (ITP:Uridine) | ITP(3-) + Uridine → proton + IDP(3-) + UMP | cytosol | 2.7.1.48 | SA15_RS19915 or WP_000132082.1 or (SA15_RS07185 or WP_000806795.1) | -
uridine kinase (UTP:Uridine) | Uridine + UTP → proton + UDP + UMP | cytosol | 2.7.1.48 | SA15_RS19915 or (WP_000806795.1 or SA15_RS07185) | -
uridine kinase (dCTP:Uridine) | dCTP + Uridine → dCDP + proton + UMP | cytosol | 2.7.1.48 | SA15_RS19915 or (WP_000806795.1 or SA15_RS07185) | -
uridine kinase (dUTP:Uridine) | dUTP + Uridine → dUDP + proton + UMP | cytosol | 2.7.1.48 | SA15_RS19915 or (WP_000806795.1 or SA15_RS07185) | -
uridine kinase (dATP:Uridine) | dATP + Uridine → dADP + proton + UMP | cytosol | 2.7.1.48 | SA15_RS19915 or (WP_000806795.1 or SA15_RS07185) | -
uridine kinase (dGTP:Uridine) | dGTP + Uridine → dGDP + proton + UMP | cytosol | 2.7.1.48 | SA15_RS19915 or (WP_000806795.1 or SA15_RS07185) | -
uridine kinase (dTTP:Uridine) | dTTP + Uridine → dTDP + proton + UMP | cytosol | 2.7.1.48 | SA15_RS19915 or (WP_000806795.1 or SA15_RS07185) | -
yUMP synthetase | alpha-D-Ribose 5-phosphate + uracil ⇌ Water + Pseudouridine 5-phosphate | cytosol | 4.2.1.70 | (SA15_RS20805 and SA15_RS14285) or (SA15_RS19390 and SA15_RS19080 and SA15_RS08440 and (SA15_RS11790 or WP_000079130.1) and SA15_RS17680 and SA15_RS18830) | -

Genes: 1265680.3.4476_5.peg, 1265680.3.332_4.peg, 1265680.3.333_1.peg, 1265680.3.40_19.peg, 1265680.3.2489_12.peg, 1265680.3.2743_6.peg, 1265680.3.2389_14.peg, 1265680.3.3454_13.peg, SA15_RS19915, WP_000132082.1, SA15_RS07185, WP_000806795.1, SA15_RS20805, SA15_RS14285, SA15_RS19390, SA15_RS19080, SA15_RS08440, SA15_RS11790, WP_000079130.1, SA15_RS17680, SA15_RS18830